Monobactam biosynthesis - Secondary endosymbiont of Trabutina mannipara
KEGG pathway senm00261
Organism: Secondary endosymbiont of Trabutina mannipara (Prokaryotes > Bacteria > Enterobacteria > unclassified mealybug symbionts)
The steps and any description are KEGG's general ones. This genome's genes are matched to them by orthology.
Only part of this genome's gene assignments is listed here.
Class: Metabolism > Biosynthesis of other secondary metabolites

Reactions
(2S,4S)-4-Hydroxy-2,3,4,5-tetrahydrodipicolinate => 2,3,4,5-Tetrahydrodipicolinate. 2,3,4,5-Tetrahydrodipicolinate + NAD+ + H2O <=> (2S,4S)-4-Hydroxy-2,3,4,5-tetrahydrodipicolinate + NADH + H+ (R04198, EC 1.17.1.8). Catalysed by 4-hydroxy-tetrahydrodipicolinate reductase: dapB (TRABTM_A_00740).
(2S,4S)-4-Hydroxy-2,3,4,5-tetrahydrodipicolinate => 2,3,4,5-Tetrahydrodipicolinate. 2,3,4,5-Tetrahydrodipicolinate + NADP+ + H2O <=> (2S,4S)-4-Hydroxy-2,3,4,5-tetrahydrodipicolinate + NADPH + H+ (R04199, EC 1.17.1.8). Catalysed by 4-hydroxy-tetrahydrodipicolinate reductase: dapB.

Other genes on the map
asd (TRABTM_A_01620): aspartate-semialdehyde dehydrogenase [K00133; EC 1.2.1.11]
